Metabolic pathways - Pangasianodon hypophthalmus (striped catfish) (part 11 of 13)
KEGG pathway phyp01100
Organism: Pangasianodon hypophthalmus (striped catfish) (Eukaryotes > Animals > Fishes > Siluriformes)
Derived from the reference map by orthology, which does not show that the pathway is active here.

Further reactions
  Calcidiol <=> Secalciferol. Calcidiol + 2 Reduced adrenal ferredoxin + 2 H+ + Oxygen <=> Secalciferol + 2 Oxidized adrenal ferredoxin + H2O (R09516, EC 1.14.15.16). Catalysed by vitamin D3 24-hydroxylase: cyp24a1 (113532087).
  Calcitriol <=> Calcitetrol. Calcitriol + 2 Reduced adrenal ferredoxin + 2 H+ + Oxygen <=> Calcitetrol + 2 Oxidized adrenal ferredoxin + H2O (R09515, EC 1.14.15.16). Catalysed by vitamin D3 24-hydroxylase: cyp24a1.
  1-Acylglycerol <=> 1-Acyl-sn-glycerol 3-phosphate. ATP + 1-Acylglycerol <=> ADP + 1-Acyl-sn-glycerol 3-phosphate (R02757, EC 2.7.1.94). Catalysed by acylglycerol kinase: agk (113534260).
  1-Acylglycerol <=> 1,2-Diacyl-sn-glycerol. Acyl-CoA + 1-Acylglycerol <=> CoA + 1,2-Diacyl-sn-glycerol (R03755, EC 2.3.1.22). Catalysed by 2-acylglycerol O-acyltransferase 2: mogat2 (113524169), mogat3a (113525607).
  1-Acylglycerol <=> 1,2-Diacyl-sn-glycerol. 2,3-Dehydroacyl-CoA + 1-Acylglycerol <=> CoA + 1,2-Diacyl-sn-glycerol (R03756, EC 2.3.1.22). Catalysed by 2-acylglycerol O-acyltransferase 2: mogat2, mogat3a.
  Globotriaosylceramide <=> Globoside. H2O + Globoside <=> N-Acetyl-D-galactosamine + Globotriaosylceramide (R05963, EC 3.2.1.52). Catalysed by hexosaminidase: hexa, hexb.
  Galactosylgloboside <=> Monosialylgalactosylgloboside. CMP-N-acetylneuraminate + Galactosylgloboside <=> CMP + Monosialylgalactosylgloboside (R05967, EC 2.4.3.2). Catalysed by beta-galactoside alpha-2,3-sialyltransferase (sialyltransferase 4A): 113523855; beta-galactoside alpha-2,3-sialyltransferase (sialyltransferase 4B): st3gal2.
  Monosialylgalactosylgloboside <=> V3(NeuAc)2-Gb5Cer. Monosialylgalactosylgloboside + CMP-N-acetylneuraminate <=> V3(NeuAc)2-Gb5Cer + CMP (R13175, EC 2.4.3.8). Catalysed by alpha-N-acetylneuraminate alpha-2,8-sialyltransferase (sialyltransferase 8A): st8sia1.
  GM3 <=> GM2. UDP-N-acetyl-D-galactosamine + GM3 <=> UDP + GM2 (R05939, EC 2.4.1.92). Catalysed by (N-Acetylneuraminyl)-galactosylglucosylceramide N-acetylgalactosaminyltransferase: 113530618, 113530674, 113530881, b4galnt1b (113545817).
  GM2 <=> GM1. UDP-D-galactose + GM2 <=> UDP + GM1 (R05941, EC 2.4.1.62). Catalysed by ganglioside galactosyltransferase: b3galt4 (113533653).
  GM1 <=> GD1a. CMP-N-acetylneuraminate + GM1 <=> CMP + GD1a (R05942, EC 2.4.3.2). Catalysed by beta-galactoside alpha-2,3-sialyltransferase (sialyltransferase 4A): 113523855; beta-galactoside alpha-2,3-sialyltransferase (sialyltransferase 4B): st3gal2.
  GD1a <=> GT1a. CMP-N-acetylneuraminate + GD1a <=> CMP + GT1a (R05943, EC 2.4.3.-). Catalysed by alpha-N-acetyl-neuraminate alpha-2,8-sialyltransferase (sialyltransferase 8E): st8sia5.
  GM2 <=> GM1. GM1 + H2O <=> GM2 + D-Galactose (R06010, EC 3.2.1.23). Catalysed by beta-galactosidase: glb1.
  GM3 <=> GM2. GM2 + H2O <=> GM3 + N-Acetyl-D-galactosamine (R06004, EC 3.2.1.52). Catalysed by hexosaminidase: hexa, hexb.
  GD3 <=> GD2. UDP-N-acetyl-D-galactosamine + GD3 <=> UDP + GD2 (R05946, EC 2.4.1.92). Catalysed by (N-Acetylneuraminyl)-galactosylglucosylceramide N-acetylgalactosaminyltransferase: 113530618, 113530674, 113530881, b4galnt1b.
  GD2 <=> GD1b. UDP-D-galactose + GD2 <=> UDP + GD1b (R05948, EC 2.4.1.62). Catalysed by ganglioside galactosyltransferase: b3galt4.
  GD1b <=> GT1b. CMP-N-acetylneuraminate + GD1b <=> CMP + GT1b (R05949, EC 2.4.3.2). Catalysed by beta-galactoside alpha-2,3-sialyltransferase (sialyltransferase 4A): 113523855; beta-galactoside alpha-2,3-sialyltransferase (sialyltransferase 4B): st3gal2.
  GT1b <=> GQ1b. CMP-N-acetylneuraminate + GT1b <=> CMP + GQ1b (R05950, EC 2.4.99.-). Catalysed by alpha-N-acetyl-neuraminate alpha-2,8-sialyltransferase (sialyltransferase 8E): st8sia5.
  GT3 <=> GT2. UDP-N-acetyl-D-galactosamine + GT3 <=> UDP + GT2 (R05952, EC 2.4.1.92). Catalysed by (N-Acetylneuraminyl)-galactosylglucosylceramide N-acetylgalactosaminyltransferase: 113530618, 113530674, 113530881, b4galnt1b.
  GT2 <=> GT1c. UDP-D-galactose + GT2 <=> UDP + GT1c (R05953, EC 2.4.1.62). Catalysed by ganglioside galactosyltransferase: b3galt4.
  Choline phosphate <=> Choline. Choline phosphate + H2O <=> Choline + Orthophosphate (R06871, EC 3.1.3.75). Catalysed by phosphoethanolamine/phosphocholine phosphatase: phospho1 (113527960), 113535146.
  Phosphatidylethanolamine <=> Phosphatidate. Phosphatidylethanolamine + H2O <=> Ethanolamine + Phosphatidate (R02051, EC 3.1.4.4). Catalysed by phospholipase D1/2: pld1a, pld2, pld1b, si:ch211-168k14.2; phospholipase D3/4: pld3, pld4.
  Phosphatidylethanolamine <=> Phosphatidylserine. Phosphatidylethanolamine + L-Serine <=> Phosphatidylserine + Ethanolamine (R07376, EC 2.7.8.29). Catalysed by phosphatidylserine synthase 2: ptdss2 (113529441).
  CDP-diacylglycerol <=> Phosphatidylglycerophosphate. CDP-diacylglycerol + sn-Glycerol 3-phosphate <=> CMP + Phosphatidylglycerophosphate (R01801, EC 2.7.8.5). Catalysed by CDP-diacylglycerol---glycerol-3-phosphate 3-phosphatidyltransferase: pgs1 (113527469).
  CDP-diacylglycerol + Phosphatidylglycerol <=> Cardiolipin. Phosphatidylglycerol + CDP-diacylglycerol <=> Cardiolipin + CMP (R02030, EC 2.7.8.41). Catalysed by cardiolipin synthase (CMP-forming): crls1 (113538880).
  D-Glucose 6-phosphate <=> D-Glucose. ATP + D-Glucose <=> ADP + D-Glucose 6-phosphate (R00299, EC 2.7.1.1, 2.7.1.2). Catalysed by hexokinase: hk2, hk1, hkdc1; glucokinase: gck.
  D-Glucose 6-phosphate <=> D-Glucose. D-Glucose 6-phosphate + H2O <=> D-Glucose + Orthophosphate (R00303, EC 3.1.3.9). Catalysed by glucose-6-phosphatase: g6pc3, g6pc1a.2, g6pc1a.1.
  D-Glucose 6-phosphate <=> D-Fructose 6-phosphate (R00771, EC 5.3.1.9). Catalysed by glucose-6-phosphate isomerase: gpia, gpib.
  D-Glucose 6-phosphate <=> 1D-myo-Inositol 3-phosphate (R07324, EC 5.5.1.4). Catalysed by myo-inositol-1-phosphate synthase: isyna1 (113533560).
  D-Ornithine <=> 5-Amino-2-oxopentanoic acid. D-Ornithine + H2O + Oxygen <=> 5-Amino-2-oxopentanoic acid + Ammonia + Hydrogen peroxide (R02457, EC 1.4.3.3). Catalysed by D-amino-acid oxidase: dao.
  Lactosylceramide <=> Glucosylceramide. Lactosylceramide + H2O <=> Glucosylceramide + D-Galactose (R03355, EC 3.2.1.23). Catalysed by beta-galactosidase: glb1.
  Lactosylceramide <=> GA2. UDP-N-acetyl-D-galactosamine + Lactosylceramide <=> UDP + GA2 (R05938, EC 2.4.1.92). Catalysed by (N-Acetylneuraminyl)-galactosylglucosylceramide N-acetylgalactosaminyltransferase: 113530618, 113530674, 113530881, b4galnt1b.
  GA2 <=> Asialo-GM1. UDP-D-galactose + GA2 <=> UDP + Asialo-GM1 (R05956, EC 2.4.1.62). Catalysed by ganglioside galactosyltransferase: b3galt4.
  Asialo-GM1 <=> GM1b. CMP-N-acetylneuraminate + Asialo-GM1 <=> CMP + GM1b (R05957, EC 2.4.3.2). Catalysed by beta-galactoside alpha-2,3-sialyltransferase (sialyltransferase 4A): 113523855; beta-galactoside alpha-2,3-sialyltransferase (sialyltransferase 4B): st3gal2.
  GM1b <=> GD1c. CMP-N-acetylneuraminate + GM1b <=> CMP + GD1c (R05958). Catalysed by alpha-N-acetyl-neuraminate alpha-2,8-sialyltransferase (sialyltransferase 8E): st8sia5.
  Lactosylceramide <=> Lactosylceramide sulfate. 3'-Phosphoadenylyl sulfate + Lactosylceramide <=> Adenosine 3',5'-bisphosphate + Lactosylceramide sulfate (R12960, EC 2.8.2.11). Catalysed by galactosylceramide sulfotransferase: gal3st1a, gal3st1b.
  Lactosylceramide sulfate <=> Gangliotriaosylceramide-II3 sulfate. UDP-N-acetyl-D-galactosamine + Lactosylceramide sulfate <=> UDP + Gangliotriaosylceramide-II3 sulfate (R12962, EC 2.4.1.92). Catalysed by (N-Acetylneuraminyl)-galactosylglucosylceramide N-acetylgalactosaminyltransferase: 113530618, 113530674, 113530881, b4galnt1b.
  Lactosylceramide sulfate <=> Gangliotriaosylceramide-II3 sulfate. Gangliotriaosylceramide-II3 sulfate + H2O <=> Lactosylceramide sulfate + N-Acetyl-D-galactosamine (R12963, EC 3.2.1.52). Catalysed by hexosaminidase: hexa, hexb.
  Lactosylceramide <=> Lactosylceramide sulfate. Lactosylceramide sulfate + H2O <=> Lactosylceramide + Sulfate (R12961, EC 3.1.6.8). Catalysed by arylsulfatase A: arsa.
  Glutathione <=> Cys-Gly. Glutathione + H2O <=> Cys-Gly + L-Glutamate (R00494, EC 3.4.19.13). Catalysed by gamma-glutamyltranspeptidase / glutathione hydrolase: 113528887, si:ch73-337l15.2 (113536935), ggt7 (113545544); gamma-glutamyltranspeptidase / glutathione hydrolase / leukotriene-C4 hydrolase: 113525713, 113525714, ggt1b (113544028), ggt5b (113544029), ggt5a (113546101), ggt1a (113546118).
  Cys-Gly <=> Glycine + L-Cysteine. Cys-Gly + H2O <=> L-Cysteine + Glycine (R00899, EC 3.4.11.1, 3.4.11.2). Catalysed by leucyl aminopeptidase: zgc:152830 (113546134); aminopeptidase N: anpepb.1 (113525597), anpeplb (113534405), anpepa (113536405); cytosol aminopeptidase: lap3 (113544367).
  Glutathione <=> (5-L-Glutamyl)-L-amino acid. Glutathione + L-Amino acid <=> Cys-Gly + (5-L-Glutamyl)-L-amino acid (R01262, EC 2.3.2.2). Catalysed by gamma-glutamyltranspeptidase / glutathione hydrolase: 113528887, si:ch73-337l15.2, ggt7; gamma-glutamyltranspeptidase / glutathione hydrolase / leukotriene-C4 hydrolase: 113525713, 113525714, ggt1b, ggt5b, ggt5a, ggt1a.
  (5-L-Glutamyl)-L-amino acid <=> 5-Oxoproline. (5-L-Glutamyl)-L-amino acid <=> 5-Oxoproline + L-Amino acid (R03749, EC 4.3.2.9). Catalysed by gamma-glutamylcyclotransferase: ggctb, ggcta.
  Glutathione <=> R-S-Glutathione. RX + Glutathione <=> Halide + R-S-Glutathione (R03522, EC 2.5.1.18). Catalysed by glutathione S-transferase: 113525098, gstt2 (113525108), 113528316, mgst1 (113531779), gstt1b (113535661), mgst3b (113541959), gsta.1 (113542005), gsto1 (113543512), mgst3a (113546877); glutathione S-transferase kappa 1: 113533953, 113533954; glutathione S-transferase P: gstp1 (113530137); glutathione transferase: lancl1 (113535396).
  R-S-Glutathione <=> R-S-Cysteinylglycine. R-S-Glutathione + H2O <=> R-S-Cysteinylglycine + L-Glutamate (R03916, EC 2.3.2.2). Catalysed by gamma-glutamyltranspeptidase / glutathione hydrolase: 113528887, si:ch73-337l15.2, ggt7; gamma-glutamyltranspeptidase / glutathione hydrolase / leukotriene-C4 hydrolase: 113525713, 113525714, ggt1b, ggt5b, ggt5a, ggt1a.
  R-S-Cysteinylglycine <=> S-Substituted L-cysteine. R-S-Cysteinylglycine + H2O <=> S-Substituted L-cysteine + Glycine (R04951, EC 3.4.11.1, 3.4.11.2). Catalysed by leucyl aminopeptidase: zgc:152830; aminopeptidase N: anpepb.1, anpeplb, anpepa; cytosol aminopeptidase: lap3.
  S-Substituted L-cysteine <=> S-Substituted N-acetyl-L-cysteine. Acetyl-CoA + S-Substituted L-cysteine <=> CoA + S-Substituted N-acetyl-L-cysteine (R04950, EC 2.3.1.80). Catalysed by N-acetyltransferase 8: nat8l2 (113537203), nat8 (113543984).
  Glutathione <=> 5-Oxoproline + Cys-Gly. Glutathione <=> Cys-Gly + 5-Oxoproline (R11861, EC 4.3.2.7). Catalysed by glutathione-specific gamma-glutamylcyclotransferase: chac2 (113527544), chac1 (113547654).
  Glutathione disulfide <=> Glutathione. Hydrogen peroxide + 2 Glutathione <=> Glutathione disulfide + 2 H2O (R00274, EC 1.11.1.9). Catalysed by glutathione peroxidase: gpx9 (113527699), gpx1b (113528832), gpx7 (113530700), gpx2 (113538790), gpx1a (113539421), gpx8 (113546115), gpx3 (113547097).
  Glutathione disulfide <=> Glutathione. Insulin + 2 Glutathione <=> Reduced insulin + Glutathione disulfide (R02824, EC 1.8.4.2). Catalysed by protein-disulfide reductase (glutathione): txndc12 (113540200).
  Glutathione disulfide <=> Glutathione. Lipid hydroperoxide + 2 Glutathione <=> Lipid + Glutathione disulfide + 2 H2O (R03167, EC 1.11.1.12). Catalysed by phospholipid-hydroperoxide glutathione peroxidase: gpx4b (113533158).
  Glutathione disulfide <=> Glutathione. Protein dithiol + Glutathione disulfide <=> Protein disulfide + 2 Glutathione (R03915, EC 1.8.4.2). Catalysed by protein-disulfide reductase (glutathione): txndc12.
  Glutathione disulfide <=> Glutathione. 2 Glutathione + ROOH <=> Glutathione disulfide + H2O + ROH (R12578, EC 1.11.1.27). Catalysed by peroxiredoxin 6: prdx6, 113547286.
  Lc4Cer <=> 3'-isoLM1. CMP-N-acetylneuraminate + Lc4Cer <=> CMP + 3'-isoLM1 (R06153, EC 2.4.3.6). Catalysed by N-acetyllactosaminide alpha-2,3-sialyltransferase (sialyltransferase 6): st3gal3a (113526502), st3gal3b (113546447).
  Paragloboside <=> nLc5Cer. UDP-N-acetyl-D-glucosamine + Paragloboside <=> UDP + nLc5Cer (R05975, EC 2.4.1.149). Catalysed by N-acetyllactosaminide beta-1,3-N-acetylglucosaminyltransferase: si:dkey-160o24.3 (113529240), b3gnt2a (113537243), si:dkey-175m17.6 (113541733), b3gnt2b (113544975); beta-1,3-N-acetylglucosaminyltransferase 3: b3gnt3 (113525137).
  nLc5Cer <=> nLc6Cer. UDP-D-galactose + nLc5Cer <=> UDP + nLc6Cer (R06033, EC 2.4.1.-). Catalysed by beta-1,4-galactosyltransferase 1: b4galt1l; beta-1,4-galactosyltransferase 3: b4galt3; beta-1,4-galactosyltransferase 4: b4galt4.
  IV2Fuc-nLc4Cer <=> III3,IV2Fuc-nLc4Cer. GDP-L-fucose + IV2Fuc-nLc4Cer <=> GDP + III3,IV2Fuc-nLc4Cer (R06095, EC 2.4.1.152, 2.4.1.-). Catalysed by 4-galactosyl-N-acetylglucosaminide 3-alpha-L-fucosyltransferase: 113523898, 113525258, fut9a (113533973), 113541870, 113546219; galactoside alpha-1,3-fucosyltransferase 4: 113543259.
  Paragloboside <=> III3Fuc-nLc4Cer. GDP-L-fucose + Paragloboside <=> GDP + III3Fuc-nLc4Cer (R06025, EC 2.4.1.152, 2.4.1.-). Catalysed by 4-galactosyl-N-acetylglucosaminide 3-alpha-L-fucosyltransferase: 113523898, 113525258, fut9a, 113541870, 113546219; galactoside alpha-1,3-fucosyltransferase 4: 113543259.
  L-Fucose <=> L-Fucono-1,5-lactone. L-Fucose + NAD+ <=> L-Fucono-1,5-lactone + NADH + H+ (R08926, EC 1.1.1.122). Catalysed by D-threo-aldose 1-dehydrogenase: hsd17b14.
  Dolichyl diphosphate <=> Dolichyl phosphate. Dolichyl diphosphate + H2O <=> Dolichyl phosphate + Orthophosphate (R01004, EC 3.6.1.43). Catalysed by dolichyldiphosphatase: dolpp1 (113535388).
  Peptide <=> L-Proline. Peptide + H2O <=> L-Proline + Peptide (R00135, EC 3.4.11.5). Catalysed by cytosol aminopeptidase: lap3.
  Pyridoxal <=> Pyridoxal phosphate. Pyridoxal phosphate + H2O <=> Pyridoxal + Orthophosphate (R00173, EC 3.1.3.74). Catalysed by pyridoxal phosphatase: pdxp; pyridoxal phosphate phosphatase PHOSPHO2: phospho2.
  P1,P3-Bis(5'-adenosyl) triphosphate <=> ADP. P1,P3-Bis(5'-adenosyl) triphosphate + H2O <=> ADP + AMP (R00187, EC 3.6.1.29). Catalysed by bis(5'-adenosyl)-triphosphatase: fhit (113539467); ectonucleotide pyrophosphatase/phosphodiesterase family member 4: enpp4 (113538786).
  4-Hydroxy-2-oxoglutarate <=> Glyoxylate. 4-Hydroxy-2-oxoglutarate <=> Pyruvate + Glyoxylate (R00470, EC 4.1.3.16). Catalysed by 4-hydroxy-2-oxoglutarate aldolase: hoga1.
  L-Asparagine <=> L-Aspartate. L-Asparagine + H2O <=> L-Aspartate + Ammonia (R00485, EC 3.5.1.1). Catalysed by L-asparaginase / beta-aspartyl-peptidase: si:dkey-103j14.5 (113541567), asrgl1 (113542551).
  L-Asparagine <=> L-Aspartate. ATP + L-Aspartate + L-Glutamine + H2O <=> AMP + Diphosphate + L-Asparagine + L-Glutamate (R00578, EC 6.3.5.4). Catalysed by asparagine synthase (glutamine-hydrolysing): asns (113543869).
  ITP <=> IDP. ITP + H2O <=> IDP + Orthophosphate (R00719, EC 3.6.1.5). Catalysed by apyrase: entpd1, entpd8, entpd3.
  IDP <=> IMP. IDP + H2O <=> IMP + Orthophosphate (R00961, EC 3.6.1.5, 3.6.1.6, 3.6.1.64). Catalysed by apyrase: entpd1, entpd8, entpd3; ectonucleoside triphosphate diphosphohydrolase 5/6: entpd5a, entpd6, entpd5b; soluble calcium-activated nucleotidase 1: cant1b; ectonucleoside triphosphate diphosphohydrolase 4: entpd4; U8 snoRNA-decapping enzyme: zgc:103759 (113530952).
  ITP <=> IMP. ITP + H2O <=> IMP + Diphosphate (R00720, EC 3.6.1.66). Catalysed by XTP/dITP diphosphohydrolase: itpa.
  ITP <=> IDP. ATP + IDP <=> ADP + ITP (R00722, EC 2.7.4.6). Catalysed by nucleoside-diphosphate kinase: nme4, nme3, nme7, nme6; adenylate/nucleoside-diphosphate kinase: ak9.
  Ethanol <=> Acetaldehyde. Ethanol + NADP+ <=> Acetaldehyde + NADPH + H+ (R00746, EC 1.1.1.2). Catalysed by alcohol dehydrogenase (NADP+): akr1a1b.
  Ethanol <=> Acetaldehyde. Ethanol + NAD+ <=> Acetaldehyde + NADH + H+ (R00754, EC 1.1.1.1). Catalysed by S-(hydroxymethyl)glutathione dehydrogenase / alcohol dehydrogenase: 113524432, 113524435, 113544755, adh5.
  D-Sorbitol <=> D-Fructose. D-Sorbitol + NAD+ <=> D-Fructose + NADH + H+ (R00875, EC 1.1.1.14). Catalysed by L-iditol 2-dehydrogenase: sord.
  P1,P4-Bis(5'-uridyl) tetraphosphate <=> UTP. P1,P4-Bis(5'-uridyl) tetraphosphate + H2O <=> UTP + UMP (R00969, EC 3.6.1.17). Catalysed by bis(5'-nucleosidyl)-tetraphosphatase: nudt2.
  Dolichyl phosphate D-mannose <=> GDP-mannose + Dolichyl phosphate. GDP-mannose + Dolichyl phosphate <=> GDP + Dolichyl phosphate D-mannose (R01009, EC 2.4.1.83). Catalysed by dolichol-phosphate mannosyltransferase: dpm1 (113530349); dolichol phosphate-mannose biosynthesis regulatory protein: dpm2; dolichol-phosphate mannosyltransferase subunit 3: dpm3 (113534913).
  D-Ribose <=> D-Ribose 5-phosphate. ATP + D-Ribose <=> ADP + D-Ribose 5-phosphate (R01051, EC 2.7.1.15). Catalysed by ribokinase: rbks (113545004).
  ADP-ribose <=> D-Ribose 5-phosphate. ADP-ribose + H2O <=> AMP + D-Ribose 5-phosphate (R01054, EC 3.6.1.13, 3.6.1.53). Catalysed by manganese-dependent ADP-ribose/CDP-alcohol diphosphatase: adprm (113527145); ADP-ribose diphosphatase / 8-oxo-dGDP phosphatase / ADP-D-ribose pyrophosphorylase: nudt5 (113532134); ADP-ribose diphosphatase: nudt9 (113527961).
  Histamine <=> L-Histidine. L-Histidine <=> Histamine + CO2 (R01167, EC 4.1.1.22). Catalysed by histidine decarboxylase: hdc (113526698).
  P1,P4-Bis(5'-guanosyl) tetraphosphate <=> GTP. P1,P4-Bis(5'-guanosyl) tetraphosphate + H2O <=> GTP + GMP (R01232, EC 3.6.1.17). Catalysed by bis(5'-nucleosidyl)-tetraphosphatase: nudt2.
  2-Oxosuccinamate <=> Oxaloacetate. 2-Oxosuccinamate + H2O <=> Oxaloacetate + Ammonia (R00348, EC 3.5.1.3). Catalysed by omega-amidase: nit2.
  Acyl-[acyl-carrier protein] <=> trans-2,3-Dehydroacyl-[acyl-carrier protein]. Acyl-[acyl-carrier protein] + NADP+ <=> trans-2,3-Dehydroacyl-[acyl-carrier protein] + NADPH + H+ (R01404, EC 1.3.1.-). Catalysed by fatty acid synthase, animal type: fasn; mitochondrial enoyl-[acyl-carrier protein] reductase / trans-2-enoyl-CoA reductase: mecr.
  D-Xylose <=> D-Xylonolactone. D-Xylose + NADP+ <=> D-Xylonolactone + NADPH + H+ (R01430, EC 1.1.1.179). Catalysed by dihydrodiol dehydrogenase / D-xylose 1-dehydrogenase (NADP): dhdh.2 (113526400).
  D-Xylose <=> D-Xylulose (R01432, EC 5.3.1.5). Catalysed by xylose isomerase: 113532582.
  Cob(I)alamin <=> Cobamide coenzyme. ATP + Cob(I)alamin <=> Triphosphate + Cobamide coenzyme (R01492, EC 2.5.1.17). Catalysed by cob(I)alamin adenosyltransferase: mmab.
  Deoxycytidine <=> dCMP. dCMP + H2O <=> Deoxycytidine + Orthophosphate (R01664, EC 3.1.3.5, 3.1.3.89). Catalysed by 5'-nucleotidase: 113525042, nt5c1bb, nt5c1aa, nt5c2b, nt5c1ab, nt5m, nt5c2l1, nt5c2a; 5'-deoxynucleotidase: hddc2; 5'-nucleotidase: nt5e.
  Deoxycytidine <=> dCMP. ATP + Deoxycytidine <=> ADP + dCMP (R01666, EC 2.7.1.74). Catalysed by deoxycitidine/deoxyadenosine/deoxyguanosine kinase: dck, zgc:110540.
  Butanoic acid <=> Butanoyl-CoA. ATP + Butanoic acid + CoA <=> AMP + Diphosphate + Butanoyl-CoA (R01176, EC 6.2.1.2). Catalysed by medium-chain acyl-CoA synthetase: acsm3 (113533609).
  Pyridoxal <=> 4-Pyridoxate. Pyridoxal + Oxygen + H2O <=> 4-Pyridoxate + Hydrogen peroxide (R01709, EC 1.2.3.1). Catalysed by aldehyde oxidase: aox6.
  Pyridoxal <=> Pyridoxamine. Pyridoxamine + H2O + Oxygen <=> Pyridoxal + Ammonia + Hydrogen peroxide (R01710, EC 1.4.3.5). Catalysed by pyridoxamine 5'-phosphate oxidase: pnpo.
  Pyridoxal <=> Pyridoxine. Pyridoxine + Oxygen <=> Pyridoxal + Hydrogen peroxide (R01711, EC 1.4.3.5). Catalysed by pyridoxamine 5'-phosphate oxidase: pnpo.
  (R)-S-Lactoylglutathione <=> (R)-Lactate. (R)-S-Lactoylglutathione + H2O <=> Glutathione + (R)-Lactate (R01736, EC 3.1.2.6). Catalysed by hydroxyacylglutathione hydrolase: hagh (113528333), hagh (113528334).
  Sedoheptulose <=> Sedoheptulose 7-phosphate. ATP + Sedoheptulose <=> ADP + Sedoheptulose 7-phosphate (R01844, EC 2.7.1.14). Catalysed by sedoheptulokinase: shpk (113531513).
  D-Glucosamine <=> D-Glucosamine 6-phosphate. ATP + D-Glucosamine <=> ADP + D-Glucosamine 6-phosphate (R01961, EC 2.7.1.1). Catalysed by hexokinase: hk2, hk1, hkdc1.
  Histamine <=> Imidazole-4-acetaldehyde. Histamine + Oxygen + H2O <=> Imidazole-4-acetaldehyde + Ammonia + Hydrogen peroxide (R02150, EC 1.4.3.22). Catalysed by diamine oxidase: aoc1.
  Imidazole-4-acetaldehyde <=> Imidazole-4-acetate. Imidazole-4-acetaldehyde + NAD+ + H2O <=> Imidazole-4-acetate + NADH + H+ (R04065, EC 1.2.1.3). Catalysed by aldehyde dehydrogenase (NAD+): aldh16a1, 113532712, 113532713, aldh3a2b, aldh2; aldehyde dehydrogenase family 9 member A1: aldh9a1a.1, aldh9a1b; aldehyde dehydrogenase family 7 member A1: aldh7a1.
  Histamine <=> N-Methylhistamine. S-Adenosyl-L-methionine + Histamine <=> S-Adenosyl-L-homocysteine + N-Methylhistamine (R02155, EC 2.1.1.8). Catalysed by histamine N-methyltransferase: hnmt (113526256), 113544802.
  N-Methylhistamine <=> Methylimidazole acetaldehyde. N-Methylhistamine + H2O + Oxygen <=> Methylimidazole acetaldehyde + Ammonia + Hydrogen peroxide (R04674, EC 1.4.3.22, 1.4.3.4). Catalysed by monoamine oxidase: maoa, si:ch211-127i16.2; diamine oxidase: aoc1.
  Methylimidazole acetaldehyde <=> Methylimidazoleacetic acid. Methylimidazole acetaldehyde + NAD+ + H2O <=> Methylimidazoleacetic acid + NADH + H+ (R04996, EC 1.2.1.5). Catalysed by aldehyde dehydrogenase (NAD(P)+): aldh3b1.
  5alpha-Pregnane-3,20-dione <=> Progesterone. 5alpha-Pregnane-3,20-dione + NADP+ <=> Progesterone + NADPH + H+ (R02208, EC 1.3.1.22). Catalysed by 3-oxo-5-alpha-steroid 4-dehydrogenase 1: srd5a1; 3-oxo-5-alpha-steroid 4-dehydrogenase 2: srd5a2a; 3-oxo-5-alpha-steroid 4-dehydrogenase 3 / polyprenol reductase: srd5a3.
  Prostaglandin H2 <=> Prostaglandin G2. Prostaglandin H2 + Acceptor + H2O <=> Prostaglandin G2 + Reduced acceptor (R00073, EC 1.14.99.1). Catalysed by prostaglandin-endoperoxide synthase 1: ptgs1 (113537039); prostaglandin-endoperoxide synthase 2: ptgs2a (113539247), ptgs2b (113546811).
  Prostaglandin G2 <=> Arachidonate. Arachidonate + 2 Oxygen <=> Prostaglandin G2 (R01590, EC 1.14.99.1). Catalysed by prostaglandin-endoperoxide synthase 1: ptgs1; prostaglandin-endoperoxide synthase 2: ptgs2a, ptgs2b.
  Arachidonate <=> Phosphatidylcholine. Phosphatidylcholine + H2O <=> 1-Acyl-sn-glycero-3-phosphocholine + Arachidonate (R01317, EC 3.1.1.4). Catalysed by secretory phospholipase A2: 113523962, pla2g12a, 113524859, proca1, pla2g10, pla2g12b, 113542489, 113543959, 113543961, 113543995, 113544184, 113544185, 113544769, pla2g1b; phospholipase B1, membrane-associated: plb1, 113545116, si:dkey-177p2.18; cytosolic phospholipase A2: pla2g4c, pla2g4aa, 113544977, 113545129, 113545137, pla2g4ab; calcium-independent phospholipase A2: pla2g6; HRAS-like suppressor 3: 113528737.
  Arachidonate <=> 12(S)-HPETE. Arachidonate + Oxygen <=> 12(S)-HPETE (R01596, EC 1.13.11.31). Catalysed by arachidonate 12-lipoxygenase: 113539915.
  14,15-EET <=> 14,15-DHET. 14,15-EET + H2O <=> 14,15-DHET (R07108, EC 3.3.2.10). Catalysed by soluble epoxide hydrolase / lipid-phosphate phosphatase: ephx2.
  11,12-EET <=> 11,12-DHET. 11,12-EET + H2O <=> 11,12-DHET (R07109, EC 3.3.2.10). Catalysed by soluble epoxide hydrolase / lipid-phosphate phosphatase: ephx2.
  8,9-EET <=> 8,9-DHET. 8,9-EET + H2O <=> 8,9-DHET (R07110, EC 3.3.2.10). Catalysed by soluble epoxide hydrolase / lipid-phosphate phosphatase: ephx2.
  5,6-EET <=> 5,6-DHET. 5,6-EET + H2O <=> 5,6-DHET (R07111, EC 3.3.2.10). Catalysed by soluble epoxide hydrolase / lipid-phosphate phosphatase: ephx2.
  Arachidonate <=> 8(S)-HPETE. Arachidonate + Oxygen <=> 8(S)-HPETE (R07053, EC 1.13.11.-). Catalysed by arachidonate 15-lipoxygenase (second type) / 8-lipoxygenase (S-type): zgc:152891 (113541501).
  Prostaglandin H2 <=> Prostaglandin I2 (R02267, EC 5.3.99.4). Catalysed by prostacyclin synthase: ptgis (113533815), 113536922.
  Prostaglandin D2 <=> Prostaglandin H2. Prostaglandin H2 <=> Prostaglandin D2 (R02266, EC 5.3.99.2). Catalysed by prostaglandin-H2 D-isomerase: ptgdsa (113544146).
  Thromboxane A2 <=> Prostaglandin H2. Prostaglandin H2 <=> Thromboxane A2 (R02268, EC 5.3.99.5). Catalysed by thromboxane-A synthase: tbxas1 (113534482).
  Nicotinamide-beta-riboside <=> Nicotinamide. Nicotinamide-beta-riboside + Orthophosphate <=> Nicotinamide + alpha-D-Ribose 1-phosphate (R02294, EC 2.4.2.1). Catalysed by purine-nucleoside phosphorylase: pnp4b, 113533630, pnp6, pnp4a, pnp5a.
  Nicotinamide-beta-riboside <=> Nicotinamide D-ribonucleotide. Nicotinamide D-ribonucleotide + H2O <=> Nicotinamide-beta-riboside + Orthophosphate (R02323, EC 3.1.3.5). Catalysed by 5'-nucleotidase: 113525042, nt5c1bb, nt5c1aa, nt5c2b, nt5c1ab, nt5m, nt5c2l1, nt5c2a; 5'-nucleotidase: nt5e.
  Nicotinamide D-ribonucleotide <=> NAD+. NAD+ + H2O <=> AMP + Nicotinamide D-ribonucleotide (R00103, EC 3.6.1.22, 3.6.1.9). Catalysed by ectonucleotide pyrophosphatase/phosphodiesterase family member 1/3: enpp1, 113547134; NAD+ diphosphatase: nudt12.
  Nicotinamide D-ribonucleotide <=> NAD+. ATP + Nicotinamide D-ribonucleotide <=> Diphosphate + NAD+ (R00137, EC 2.7.7.1, 2.7.7.18). Catalysed by nicotinamide mononucleotide adenylyltransferase: nmnat1, nmnat2.
  Nicotinamide D-ribonucleotide <=> Nicotinamide. Nicotinamide D-ribonucleotide + Diphosphate <=> Nicotinamide + 5-Phospho-alpha-D-ribose 1-diphosphate (R01271, EC 2.4.2.12). Catalysed by nicotinamide phosphoribosyltransferase: nampt1 (113532099), nampt2 (113539570).
  Nicotinamide-beta-riboside <=> Nicotinamide D-ribonucleotide. ATP + Nicotinamide-beta-riboside <=> ADP + Nicotinamide D-ribonucleotide (R02324, EC 2.7.1.22). Catalysed by nicotinamide/nicotinate riboside kinase: mibp2, nmrk2, mibp.
  Bilirubin <=> Bilirubin beta-diglucuronide. 2 UDP-glucuronate + Bilirubin <=> 2 UDP + Bilirubin beta-diglucuronide (R02389, EC 2.4.1.17). Catalysed by glucuronosyltransferase: 113525355, 113525880, 113528030, 113531294, 113531432, ugt5e1, 113535586.
  Bilirubin <=> Biliverdin. Bilirubin + NAD+ <=> Biliverdin + NADH + H+ (R02391, EC 1.3.1.24). Catalysed by biliverdin reductase: blvra (113540050); biliverdin reductase / flavin reductase: blvrb (113526426).
  Bilirubin <=> Biliverdin. Bilirubin + NADP+ <=> Biliverdin + NADPH + H+ (R02393, EC 1.3.1.24). Catalysed by biliverdin reductase: blvra; biliverdin reductase / flavin reductase: blvrb.
  Cysteamine <=> Hypotaurine. Cysteamine + Oxygen <=> Hypotaurine (R02467, EC 1.13.11.19). Catalysed by cysteamine dioxygenase: adoa (113527133), adob (113538746).
  Deoxycytidine <=> Deoxyuridine. Deoxycytidine + H2O <=> Deoxyuridine + Ammonia (R02485, EC 3.5.4.5). Catalysed by cytidine deaminase: cdaa, cdab, zgc:103586.
  Deoxyuridine <=> dUMP. ATP + Deoxyuridine <=> ADP + dUMP (R02099, EC 2.7.1.21). Catalysed by thymidine kinase: tk1, tk2.
  Deoxyuridine <=> dUMP. dUMP + H2O <=> Deoxyuridine + Orthophosphate (R02102, EC 3.1.3.5, 3.1.3.89). Catalysed by 5'-nucleotidase: 113525042, nt5c1bb, nt5c1aa, nt5c2b, nt5c1ab, nt5m, nt5c2l1, nt5c2a; 5'-deoxynucleotidase: hddc2; 5'-nucleotidase: nt5e.
  Deoxyuridine <=> Uracil. Deoxyuridine + Orthophosphate <=> Uracil + 2-Deoxy-D-ribose 1-phosphate (R02484, EC 2.4.2.3, 2.4.2.4, 2.4.2.1). Catalysed by uridine phosphorylase: upp2, upp1; thymidine phosphorylase: tymp; purine-nucleoside phosphorylase: pnp4b, 113533630, pnp6, pnp4a, pnp5a.
  (R)-Lactaldehyde <=> Methylglyoxal. (R)-Lactaldehyde + NAD+ <=> Methylglyoxal + NADH + H+ (R02527, EC 1.1.1.79). Catalysed by glyoxylate/hydroxypyruvate reductase: grhprb, grhpra.
  (R)-S-Lactoylglutathione <=> Methylglyoxal. (R)-S-Lactoylglutathione <=> Glutathione + Methylglyoxal (R02530, EC 4.4.1.5). Catalysed by lactoylglutathione lyase: glo1 (113541949).
  Prostaglandin F2alpha <=> Prostaglandin E2. Prostaglandin F2alpha + NADP+ <=> Prostaglandin E2 + NADPH + H+ (R02581, EC 1.1.1.184, 1.1.1.189). Catalysed by carbonyl reductase 1: cbr1, cbr1l.
  Prostaglandin E2 <=> Prostaglandin H2. Prostaglandin H2 <=> Prostaglandin E2 (R02265, EC 5.3.99.3). Catalysed by microsomal prostaglandin-E synthase 2: ptgesl (113535245); microsomal prostaglandin-E synthase 1: ptges (113531653); cytosolic prostaglandin-E synthase: ptges3a (113530837).
  N-Trimethyl-2-aminoethylphosphonate <=> CMP-N-trimethyl-2-aminoethylphosphonate. CTP + N-Trimethyl-2-aminoethylphosphonate <=> Diphosphate + CMP-N-trimethyl-2-aminoethylphosphonate (R02590, EC 2.7.7.15). Catalysed by choline-phosphate cytidylyltransferase: pcyt1ab, pcyt1aa, pcyt1ba, pcyt1bb.
  CMP-N-trimethyl-2-aminoethylphosphonate <=> Diacylglyceryl-N-trimethyl-2-aminoethylphosphonate. CMP-N-trimethyl-2-aminoethylphosphonate + 1,2-Diacyl-sn-glycerol <=> CMP + Diacylglyceryl-N-trimethyl-2-aminoethylphosphonate (R04922, EC 2.7.8.2). Catalysed by diacylglycerol cholinephosphotransferase: chpt1.
  beta-D-Fructose 2,6-bisphosphate <=> beta-D-Fructose 6-phosphate. beta-D-Fructose 2,6-bisphosphate + H2O <=> beta-D-Fructose 6-phosphate + Orthophosphate (R02731, EC 3.1.3.46). Catalysed by 6-phosphofructo-2-kinase / fructose-2,6-biphosphatase 3: pfkfb3 (113532172); fructose-2,6-bisphosphatase: tigarb (113532159), tigara (113546665).
  beta-D-Fructose 6-phosphate <=> alpha-D-Glucose 6-phosphate. alpha-D-Glucose 6-phosphate <=> beta-D-Fructose 6-phosphate (R02740, EC 5.3.1.9). Catalysed by glucose-6-phosphate isomerase: gpia, gpib.
  2-Deoxy-D-ribose 1-phosphate <=> 2-Deoxy-D-ribose 5-phosphate (R02749, EC 5.4.2.7). Catalysed by phosphoglucomutase / phosphopentomutase: pgm2.
  2-Deoxy-D-ribose 5-phosphate <=> D-Glyceraldehyde 3-phosphate. 2-Deoxy-D-ribose 5-phosphate <=> D-Glyceraldehyde 3-phosphate + Acetaldehyde (R01066, EC 4.1.2.4). Catalysed by deoxyribose-phosphate aldolase: dera (113531792).
